SRR9222117.asm1 (Gibbons-Lab/2021_microbiome_course_data): Aromatic Compound degradation
Organism: an organism or community that the file does not name
6 reactions and 3 genes.
The model file names no subsystems; reactions are grouped by the subsystem or pathway that their identifiers have in BiGG, VMH, KEGG or MetaCyc, so a group may be only a fragment of its pathway.

1. Benzylsuccinate synthase, EC 4.1.99.11
   Fumarate + Toluene <-> Benzylsuccinate  (cytosol)
   Genes: k141_155_40

2. 2-[hydroxy(phenyl)methyl]-succinyl-CoA dehydrogenase
   (Hydroxymethylphenyl)succinyl-CoA + NAD+ <-> H+ + NADH + O-Succinylbenzoyl-CoA  (cytosol)
   Genes: k141_154_16 and k141_23_58

3. Benzoylsuccinyl-CoA thiolase
   CoA + 4 H+ + O-Succinylbenzoyl-CoA <-> Benzoyl-CoA + Succinyl-CoA  (cytosol)

4. 4-hydroxybenzaldehyde dehydrogenase, EC 1.2.1.28, 1.2.1.64
   4-Hydroxybenzaldehyde + H2O + NAD+ <-> 4-Hydroxybenzoate + 2 H+ + NADH  (cytosol)

5. Benzaldehyde dehydrogenase, EC 1.2.1.28, 1.2.1.29
   Benzaldehyde + H2O + NAD+ <-> Benzoate + 2 H+ + NADH  (cytosol)

6. Benzoate CoA ligase, EC 6.2.1.25
   ATP + Benzoate + CoA + 4 H+ -> AMP + Benzoyl-CoA + Diphosphate  (cytosol)

Genes: k141_155_40, k141_154_16, k141_23_58